Cardiolipin Biosynthesis CL(i-12:0/a-15:0/i-24:0/i-19:0)[rac] (SMP0363491)

Organism: Homo sapiens
Category: Metabolite Pathway / Metabolic

Description
Cardiolipin (CL) is an important component of the inner mitochondrial membrane where it constitutes about 20% of the total lipid composition. It is essential for the optimal function of numerous enzymes that are involved in mitochondrial energy metabolism (Wikipedia). Cardiolipin biosynthesis occurs mainly in the mitochondria, but there also exists an alternative synthesis route for CDP-diacylglycerol that takes place in the endoplasmic reticulum. This second route may supplement this pathway. All membrane-localized enzymes are coloured dark green in the image. First, dihydroxyacetone phosphate (or glycerone phosphate) from glycolysis is used by the cytosolic enzyme glycerol-3-phosphate dehydrogenase [NAD(+)] to synthesize sn-glycerol 3-phosphate. Second, the mitochondrial outer membrane enzyme glycerol-3-phosphate acyltransferase esterifies an acyl-group to the sn-1 position of sn-glycerol 3-phosphate to form 1-acyl-sn-glycerol 3-phosphate (lysophosphatidic acid or LPA). Third, the enzyme 1-acyl-sn-glycerol-3-phosphate acyltransferase converts LPA into phosphatidic acid (PA or 1,2-diacyl-sn-glycerol 3-phosphate) by esterifying an acyl-group to the sn-2 position of the glycerol backbone. PA is then transferred to the inner mitochondrial membrane to continue cardiolipin synthesis. Fourth, magnesium-dependent phosphatidate cytidylyltransferase catalyzes the conversion of PA into CDP-diacylglycerol. Fifth, CDP-diacylglycerol--glycerol-3-phosphate 3-phosphatidyltransferase synthesizes phosphatidylglycerophosphate (PGP). Sixth, phosphatidylglycerophosphatase and protein-tyrosine phosphatase dephosphorylates PGP to form phosphatidylglycerol (PG). Last, cardiolipin synthase catalyzes the synthesis of cardiolipin by transferring a phosphatidyl group from a second CDP-diacylglycerol to PG. It requires a divalent metal cation cofactor.

Reactions among these elements
1. Dihydroxyacetone phosphate + NADH => Glycerol 3-phosphate + NAD; catalysed by Glycerol-3-phosphate dehydrogenase [NAD(+)], cytoplasmic (GPD1)
2. Isododecanoyl-CoA + Glycerol 3-phosphate => Coenzyme A + LysoPA(i-12:0/0:0); catalysed by Glycerol-3-phosphate acyltransferase (GPAM)
3. LysoPA(i-12:0/0:0) + Anteisopentadecanoyl-CoA => PA(i-12:0/a-15:0) + Coenzyme A; catalysed by 1-Acyl-sn-glycerol-3-phosphate acyltransferase epsilon (AGPAT5)
4. Cytidine triphosphate + PA(i-12:0/a-15:0) => Pyrophosphate + CDP-DG(i-12:0/a-15:0); catalysed by Phosphatidate cytidylyltransferase 2 (CDS2)
5. CDP-DG(i-12:0/a-15:0) + Glycerol 3-phosphate => PGP(i-12:0/a-15:0) + Cytidine monophosphate; catalysed by CDP-diacylglycerol--glycerol-3-phosphate 3-phosphatidyltransferase, mitochondrial (PGS1)

Proteins
Glycerol-3-phosphate dehydrogenase [NAD(+)], cytoplasmic (GPD1, P21695); 1-Acyl-sn-glycerol-3-phosphate acyltransferase epsilon (AGPAT5, Q9NUQ2); Phosphatidate cytidylyltransferase 2 (CDS2, O95674); CDP-diacylglycerol--glycerol-3-phosphate 3-phosphatidyltransferase, mitochondrial (PGS1, Q32NB8); Phosphatidylglycerophosphatase and protein-tyrosine phosphatase 1 (PTPMT1, Q8WUK0); Cardiolipin synthase (CRLS1, Q9UJA2); Glycerol-3-phosphate acyltransferase

Genes in the diagram
GPAM

Metabolites
Anteisopentadecanoyl-CoA; CDP-DG(i-12:0/a-15:0); CDP-DG(i-24:0/i-19:0); Coenzyme A; Cytidine monophosphate; Cytidine triphosphate; Dihydroxyacetone phosphate; Glycerol 3-phosphate; Hydrogen Ion; Isododecanoyl-CoA; LysoPA(i-12:0/0:0); NAD; NADH; PA(i-12:0/a-15:0); PG(16:0/16:0); PGP(i-12:0/a-15:0); Phosphate; Pyrophosphate; Water

References
PMID 16678169, PMID 21173190, PMID 22409430, PMID 16460752, PMID 24549054, PMID 7772607, PMID 14702039, PMID 17974005